Pyruvate metabolism in Clostridium perfringens (strain 13 / Type A)
Subsystem of Path2Models BMID000000140635, a genome-scale metabolic model of Clostridium perfringens (strain 13 / Type A). It holds 26 reactions and 24 genes.
The model assigns no subsystems; reactions are grouped by the KEGG pathway of their KEGG reaction, so a group may be only a fragment of its pathway. Arrows are two-way because the pipeline did not curate directions.

1. Acetyl-CoA:acetyl-CoA C-acetyltransferase (MNXR341_i), EC 2.3.1.16, 2.3.1.9
   CoA + acetoacetyl-CoA(4-) <-> 2 acetyl-CoA(4-)  (intracellular)
   Genes: CPE2195

2. acetaldehyde:NAD+ oxidoreductase (CoA-acetylating) (MNXR353_i), EC 1.2.1.10
   H(+) + NADH(2-) + acetyl-CoA(4-) <-> CoA + acetaldehyde + NAD(+)  (intracellular)
   Genes: CPE2531

3. Acetaldehyde:NAD+ oxidoreductase (MNXR657_i), EC 1.17.1.4, 1.2.1.18, 1.2.1.19, 1.2.1.21, 1.2.1.22, 1.2.1.24, 1.2.1.28, 1.2.1.3, 1.2.1.31, 1.2.1.32, 1.2.1.36, 1.2.1.39, 1.2.1.41, 1.2.1.46, 1.2.1.47, 1.2.1.48, 1.2.1.5, 1.2.1.69, 1.2.1.8, 1.5.1.12
   H2O + acetaldehyde + NAD(+) <-> 2 H(+) + NADH(2-) + acetate  (intracellular)
   Genes: CPE2310

4. ATP:acetate phosphotransferase (MNXR390_i), EC 2.7.2.1, 2.7.2.15
   acetyl phosphate(2-) + ADP <-> acetate + ATP  (intracellular)
   Genes: CPE0217 or CPE1724

5. Acetyl-CoA:propanoate CoA-transferase (MNXR8460_i), EC 2.8.3.1
   acetate + propionyl-CoA(4-) <-> acetyl-CoA(4-) + propionate  (intracellular)
   Genes: CPE0096

6. acetyl-CoA:phosphate acetyltransferase (MNXR4502_i), EC 2.3.1.8
   CoA + acetyl phosphate(2-) <-> acetyl-CoA(4-) + phosphate  (intracellular)
   Genes: CPE1725

7. Acetyl-CoA:formate C-acetyltransferase (MNXR4175_i), EC 1.97.1.4, 2.3.1.54
   CoA + pyruvate <-> acetyl-CoA(4-) + formate  (intracellular)
   Genes: CPE1153

8. Acetyl-CoA:carbon-dioxide ligase (ADP-forming) (MNXR358_i), EC 6.4.1.2
   H(+) + malonyl-CoA(5-) + ADP + phosphate <-> acetyl-CoA(4-) + ATP + bicarbonate  (intracellular)
   Genes: CPE1072 or CPE1074 or CPE1075 or CPE1076

9. pyruvate:ferredoxin 2-oxidoreductase (CoA-acetylating) (MNXR56605_i), EC 1.2.7.-, 1.2.7.1
   H(+) + CO(2) + reduced ferredoxin + acetyl-CoA(4-) <-> CoA + oxidized ferredoxin + pyruvate  (intracellular)
   Genes: CPE2061 or CPE1153

10. (S)-Lactate:NAD+ oxidoreductase (MNXR3215_i), EC 1.1.1.27
   H(+) + NADH(2-) + pyruvate <-> (S)-lactate + NAD(+)  (intracellular)
   Genes: CPE0103

11. (S)-Lactate:ferricytochrome-c 2-oxidoreductase (MNXR3190_i), EC 1.1.2.3
   2 H(+) + pyruvate + 2 ferrocytochrome c <-> (S)-lactate + 2 ferricytochrome c  (intracellular)
   Genes: CPE0103

12. (S)-Lactate:oxaloacetate oxidoreductase (MNXR6946_i), EC 1.1.99.7
   pyruvate + (S)-malate <-> (S)-lactate + oxaloacetate  (intracellular)
   Genes: CPE0103

13. phosphate:oxaloacetate carboxy-lyase (adding phosphate;phosphoenolpyruvate-forming) (MNXR4381_i), EC 4.1.1.31
   H(+) + oxaloacetate + phosphate <-> CO(2) + H2O + phosphoenolpyruvate  (intracellular)
   Genes: CPE1094

14. (S)-malate:NAD+ oxidoreductase (decarboxylating) (MNXR3470_i), EC 1.1.1.38, 1.1.1.39, 1.1.1.40, 4.1.1.3
   NAD(+) + (S)-malate <-> NADH(2-) + CO(2) + pyruvate  (intracellular)
   Genes: CPE1151

15. ATP:oxaloacetate carboxy-lyase (transphosphorylating;phosphoenolpyruvate-forming) (MNXR4383_i), EC 4.1.1.49
   CO(2) + ADP + phosphoenolpyruvate <-> ATP + oxaloacetate  (intracellular)
   Genes: CPE1094

16. GTP:oxaloacetate carboxy-lyase (adding GTP;phosphoenolpyruvate-forming) (MNXR55831_i), EC 4.1.1.32
   H(+) + oxaloacetate + GTP <-> CO(2) + GDP(2-) + phosphoenolpyruvate  (intracellular)
   Genes: CPE1094

17. ITP:oxaloacetate carboxy-lyase (adding ITP; phosphoenolpyruvate-forming) (MNXR57656_i), EC 4.1.1.32, 4.1.1.49
   H(+) + CO(2) + phosphoenolpyruvate + IDP <-> ITP(3-) + oxaloacetate  (intracellular)
   Genes: CPE1094

18. ATP:pyruvate 2-O-phosphotransferase (MNXR4545_i), EC 2.7.1.40
   pyruvate + ATP <-> H(+) + ADP + phosphoenolpyruvate  (intracellular)
   Genes: CPE0362 or CPE1025 or CPE2149 or CPE1972

19. ATP:pyruvate,phosphate phosphotransferase (MNXR4389_i), EC 2.7.9.1
   pyruvate + ATP + phosphate <-> H(+) + diphosphate(3-) + AMP + phosphoenolpyruvate  (intracellular)
   Genes: CPE2011

20. NTP:pyruvate O2-phosphotransferase (MNXR15015_i), EC 2.7.1.40
   pyruvate + ribonucleoside triphosphate <-> ribonucleoside diphosphate + phosphoenolpyruvate  (intracellular)
   Genes: CPE0362 or CPE1025 or CPE2149

21. ATP:pyruvate,water phosphotransferase (MNXR4414_i), EC 2.7.9.2
   H2O + pyruvate + ATP <-> 2 H(+) + AMP + phosphoenolpyruvate + phosphate  (intracellular)
   Genes: CPE0362 or CPE1025 or CPE2149

22. diphosphate:acetate phosphotransferase (MNXR8294_i), EC 2.7.2.12
   acetyl phosphate(2-) + phosphate <-> diphosphate(3-) + acetate  (intracellular)
   Genes: CPE0217 or CPE1724

23. Acetaldehyde:NADP+ oxidoreductase (MNXR658_i), EC 1.2.1.3, 1.2.1.4, 1.2.1.5
   H2O + NADP(+) + acetaldehyde <-> 2 H(+) + acetate + NADPH  (intracellular)
   Genes: CPE2310

24. Acetyl phosphate phosphohydrolase (MNXR461_i), EC 3.6.1.7
   H2O + acetyl phosphate(2-) <-> H(+) + acetate + phosphate  (intracellular)
   Genes: CPE1973

25. (R)-Lactate:NAD+ oxidoreductase (MNXR3212_i), EC 1.1.1.28
   H(+) + NADH(2-) + pyruvate <-> (R)-lactate + NAD(+)  (intracellular)
   Genes: CPE0530

26. (R)-S-Lactoylglutathione methylglyoxal-lyase (isomerizing) (MNXR3231_i), EC 4.4.1.5
   methylglyoxal + glutathione <-> (R)-S-lactoylglutathionate(1-)  (intracellular)
   Genes: CPE0447

Genes: CPE2310, CPE0103, CPE0362, CPE1025, CPE2149, CPE1972, CPE2195, CPE2531, CPE1725, CPE0217, CPE1724, CPE1094, CPE2011, CPE0447, CPE0530, CPE1151, CPE1153, CPE0096, CPE1072, CPE1074, CPE1075, CPE1076, CPE1973, CPE2061